AGORA2 Staphylococcus aureus PPUKM 775 2009: Reactions with no subsystem
Organism: Staphylococcus aureus PPUKM 775 2009
15 reactions and 21 genes.

- ADP [cytosol] + 4 H+ [extracellular space] + phosphate [cytosol] → ATP [cytosol] + H2O [cytosol] + 3 H+ [cytosol]. ATP synthase (four protons for one ATP) (EC 3.6.3.14), encoded by unknown genes and C769_RS0111400 and unknown gene and C769_RS0111390 and C769_RS0111395 and C769_RS0111380 and unknown genes.
- 2 H+ [cytosol] + 0.5 O2 [cytosol] + Ubiquinol-8 [cytosol] → H2O [cytosol] + 2 H+ [extracellular space] + Ubiquinone-8 [cytosol]. cytochrome oxidase bd (ubiquinol-8: 2 protons) (EC 1.10.3.14), encoded by 1235278.3.2095_19.peg or 1235278.3.2096_17.peg.
- Hydrogen [cytosol] + 2 H+ [cytosol] + Ubiquinone-8 [cytosol] → 2 H+ [extracellular space] + Ubiquinol-8 [cytosol]. hydrogenase (ubiquinone-8: 2 protons) (EC 1.12.99.6), encoded by unknown genes and C769_RS0110465 and unknown genes.
- H+ + NADH + Ubiquinone-8 → NAD+ + Ubiquinol-8 in the cytosol. NADH dehydrogenase (ubiquinone-8 ) (EC 1.6.5.3), encoded by (C769_RS0104475 or C769_RS0104490) or C769_RS0102400.
- 2 H+ [cytosol] + Nitrate [cytosol] + Ubiquinol-8 [cytosol] → H2O [cytosol] + 2 H+ [extracellular space] + Nitrite [cytosol] + Ubiquinone-8 [cytosol]. Nitrate reductase (Ubiquinol-8) (EC 1.7.99.4), encoded by 1235278.3.2573_3.peg or 1235278.3.2574_4.peg or 1235278.3.2575_2.peg or 1235278.3.2576_1.peg.
- 5 H+ + 3 NADH + Nitrite → 2 H2O + 3 NAD+ + Ammonium in the cytosol. nitrite Reductase (NADH) (EC 1.7.1.15), encoded by 1235278.3.2578_52.peg or 1235278.3.2579_49.peg.
- 5 H+ + 3 NADPH + Nitrite → 2 H2O + 3 NADP+ + Ammonium in the cytosol. Nitrite reductase (NADP) (EC 1.7.1.4), encoded by 1235278.3.2578_52.peg or 1235278.3.2579_49.peg.
- 4 H+ [cytosol] + Menaquinol 8 [cytosol] + 0.5 O2 [cytosol] → H2O [cytosol] + 4 H+ [extracellular space] + Menaquinone 8 [cytosol]. Cytochrome oxidase, proton pump (Menaquinol) (EC 1.10.3.12), encoded by 1235278.3.2120_12.peg or 1235278.3.2121_12.peg or 1235278.3.2122_11.peg or 1235278.3.2123_9.peg or 1235278.3.2124_10.peg.
- H+ + Menaquinone 8 + NADH → Menaquinol 8 + NAD+ in the cytosol. NADH dehydrogenase (menaquinone-8 & 0 protons) (EC 1.6.5.3), encoded by (C769_RS0104475 or C769_RS0104490) or C769_RS0102400.
- 2 H+ [cytosol] + Menaquinol 8 [cytosol] + 0.5 O2 [cytosol] → H2O [cytosol] + 2 H+ [extracellular space] + Menaquinone 8 [cytosol]. cytochrome oxidase bd (menaquinol-8: 2 protons) (EC 1.10.3.12), encoded by 1235278.3.2095_19.peg or 1235278.3.2096_17.peg.
- 0.0079397 10-Formyltetrahydrofolate + 0.0079397 2-Demethylmenaquinone 8 + 0.0079397 5-Methyltetrahydrofolate + 0.0079397 acyl carrier protein + 0.0018061 Peptidoglycan polymer (n subunits) + 0.0079397 Adenosylcobalamin + 0.0018061 Anteisoheptadecanoyllipoteichoic acid (n=24), linked, unsubstituted + 0.0018061 Anteisoheptadecanoyllipoteichoic acid (n=24), linked, N-acetyl-D-glucosamine + 0.0018061 Anteisoheptadecanoyllipoteichoic acid (n=24), linked, D-alanine substituted + 0.0018061 Anteisoheptadecanoyllipoteichoic acid (n=24), linked, glucose substituted + 0.26756 L-alanine + 0.0079397 S-Adenosyl-L-methionine + 0.1934 L-arginine + 0.14833 L-asparagine + 0.14833 L-aspartate + 41.2914 ATP + 0.0079397 calcium(2+) + 0.0079397 Chloride + 0.0085871 cardiolipin (tetraoctadecanoyl, n-C18:0) + 0.0085871 cardiolipin (14-methyl-hexadecanoyl, anteiso-C17) + 0.0085871 cardiolipin (15-methyl-hexadecanoyl, iso-C17) + 0.0079397 CoA + 0.0079397 Co2+ + 0.026124 CTP + 0.0079397 Cu2+ + 0.056954 L-cysteine + 0.02686 dCTP + 0.02686 dGTP + DNA replication + 0.0079397 FAD + 0.0079397 Fe2+ + 0.0079397 Fe3+ + 0.261 L-glutamine + 0.261 L-glutamate + 0.40933 Glycine + 0.0018061 glycerol teichoic acid (n=45), linked, unsubstituted + 0.0018061 glycerol teichoic acid (n=45), linked, D-ala substituted + 0.0018061 glycerol teichoic acid (n=45), linked, glucose substituted + 0.0079397 Reduced glutathione + 0.042403 GTP + 41.257 H+ + 0.081948 L-histidine + 0.0018061 Isoheptadecanoyllipoteichoic acid (n=24), linked, unsubstituted + 0.0018061 Isoheptadecanoyllipoteichoic acid (n=24), linked, N-acetyl-D-glucosamine + 0.0018061 Isoheptadecanoyllipoteichoic acid (n=24), linked, D-alanine substituted + 0.0018061 Isoheptadecanoyllipoteichoic acid (n=24), linked, glucose substituted + 0.27043 L-isoleucine + 0.0079397 potassium + 0.34746 L-leucine + 0.3237 L-lysine + 0.1135 L-methionine + 0.0079397 magnesium + 0.0079397 Mn2+ + 0.0079397 Menaquinone 8 + 0.0079397 NAD+ + 0.0079397 NADP+ + 0.0085871 phosphatidylethanolamine (dioctadecanoyl, n-C18:0) + 0.0085871 Phosphatidylethanolamine (14-methyl-hexadecanoyl, anteiso-C17) + 0.0085871 Phosphatidylethanolamine (15-methyl-hexadecanoyl, iso-C17) + 0.0085871 Phosphatidylglycerol (dioctadecanoyl, n-C18:0) + 0.0085871 Phosphatidylglycerol (14-methyl-hexadecanoyl, anteiso-C17) + 0.0085871 Phosphatidylglycerol (15-methyl-hexadecanoyl, iso-C17) + 0.17619 L-phenylalanine + 0.0079397 Protoheme + 0.16103 L-proline + Protein biosynthesis + 0.0079397 Putrescine + 0.0079397 Pyridoxal 5-phosphate + 0.0079397 Ubiquinone-8 + 0.0079397 Riboflavin + RNA transcription + 0.21675 L-serine + 0.0079397 Siroheme + 0.0079397 sulfate + 0.0079397 Spermidine + 0.0018061 Stearoyllipoteichoic acid (n=24), linked, unsubstituted + 0.0018061 Stearoyllipoteichoic acid (n=24), linked, N-acetyl-D-glucosamine + 0.0018061 Stearoyllipoteichoic acid (n=24), linked, D-alanine substituted + 0.0018061 Stearoyllipoteichoic acid (n=24), linked, glucose substituted + 0.0018061 minor teichoic acid (acetylgalactosamine glucose phosphate, n=30) + 0.001806 teichuronic acid (GlcA + GalNac, 45 repeating unit) + 0.0079397 5,6,7,8-Tetrahydrofolate + 0.0079397 Thiamine diphosphate + 0.18684 L-threonine + 0.054496 L-tryptophan + 0.11104 L-tyrosine + 0.0018061 Undecaprenyl diphosphate + 0.001806 UDP-D-glucuronate + 0.028225 UTP + 0.30772 L-valine + 0.0079397 Zinc → 0.0072242 Peptidoglycan polymer (n-1 subunits) + 41.257 ADP + 0.0079397 apoprotein + Produced biomass + 0.0079397 Cobinamide + 0.0079397 5,6-Dimethylbenzimidazole + 45.354 H2O + 41.2491 phosphate + 0.18487 Diphosphate in the cytosol. bio1, no gene assigned.
- 2 H+ [cytosol] + Menaquinol 8 [cytosol] + Nitrate [cytosol] → H2O [cytosol] + 2 H+ [extracellular space] + Menaquinone 8 [cytosol] + Nitrite [cytosol]. Nitrate reductase (Menaquinol-8) (EC 1.7.99.4), encoded by 1235278.3.2573_3.peg or 1235278.3.2574_4.peg or 1235278.3.2575_2.peg or 1235278.3.2576_1.peg.
- H+ + Menaquinol 8 + Trimethylamine N-oxide → H2O + Menaquinone 8 + trimethylamine in the cytosol. Trimethylamine N-oxide reductase (menaquinol 8) (EC 1.6.6.9), no gene assigned.
- 2-Demethylmenaquinone 8 + H+ + NADH → 2-Demethylmenaquinol 8 + NAD+ in the cytosol. NADH dehydrogenase (demethylmenaquinone-8 & 0 protons) (EC 1.6.5.3), encoded by (C769_RS0104490 or C769_RS0104475) or C769_RS0102400.
- 2-Demethylmenaquinol 8 + H+ + Trimethylamine N-oxide → 2-Demethylmenaquinone 8 + H2O + trimethylamine in the cytosol. Trimethylamine N-oxide reductase (demethylmenaquinol 8) (EC 1.6.6.9), no gene assigned.

Genes: C769_RS0111400, C769_RS0111390, C769_RS0111395, C769_RS0111380, 1235278.3.2120_12.peg, 1235278.3.2121_12.peg, 1235278.3.2122_11.peg, 1235278.3.2123_9.peg, 1235278.3.2124_10.peg, 1235278.3.2095_19.peg, 1235278.3.2096_17.peg, C769_RS0110465, C769_RS0104475, C769_RS0104490, C769_RS0102400, 1235278.3.2573_3.peg, 1235278.3.2574_4.peg, 1235278.3.2575_2.peg, 1235278.3.2576_1.peg, 1235278.3.2578_52.peg, 1235278.3.2579_49.peg